ModelinRefCondition_4mpetz (SystemsBioinformatics/cbmpy), a genome-scale metabolic model of an organism or community that the file does not name: subsystems with one or two reactions
The model file names no subsystems; reactions are grouped by the subsystem or pathway that their identifiers have in BiGG, VMH, KEGG or MetaCyc, so a group may be only a fragment of its pathway.

Nucleotide Metabolism
- ATP + Ammonium + UTP -> ADP + 2 H+ + Phosphate + CTP in the cytosol. CTP synthase (NH3) (EC 6.3.4.2), no gene assigned.

Peptidoglycan biosynthesis
- Undecaprenyl-diphospho-N-acetylmuramoyl-(N-acetylglucosamine)-L-ala-D-glu-meso-2,6-diaminopimeloyl-D-ala-D-ala -> H+ + Peptidoglycan subunit of Synechocystis sp. PCC8603 + Undecaprenyl diphosphate in the cytosol. Peptidoglycan subunit synthesis Synechocystis sp. PCC6803, no gene assigned.
- Peptidoglycan subunit of Synechocystis sp. PCC8603 [cytosol] -> Peptidoglycan subunit of Synechocystis sp. PCC8603 [periplasm]. Flypase, no gene assigned.

Vitamin B6 metabolism
- O2 + Pyridoxine <-> Hydrogen peroxide + Pyridoxal in the cytosol. pyridoxine oxidase (EC 1.1.3.12, 1.4.3.5), no gene assigned.
- O2 + Pyridoxine 5'-phosphate <-> Hydrogen peroxide + Pyridoxal 5'-phosphate in the cytosol. pyridoxine 5'-phosphate oxidase, no gene assigned.

Butanoate metabolism
- H2O + NADP+ + Succinic semialdehyde <-> 2 H+ + NADPH + Succinate in the cytosol. succinate-semialdehyde dehydrogenase (NADP) reversible, no gene assigned.
- CO2 + H2O <-> H+ + Bicarbonate in the cytosol. HCO3 equilibration reaction (EC 4.2.1.1), no gene assigned.

Glyoxylate Metabolism
- ATP + (R)-Glycerate -> ADP + H+ + 3-Phospho-D-glycerate in the cytosol. glycerate kinase (EC 2.7.1.31), no gene assigned.
- H+ + 2 Glyoxylate -> CO2 + 2-Hydroxy-3-oxopropanoate in the cytosol. glyoxalate carboligase (EC 4.1.1.47), no gene assigned.

Cofactor biosynthesis: Vitamin B12
- H2O + S-Adenosyl-L-methionine + Precorrin 5 -> H+ + Acetate + S-Adenosyl-L-homocysteine + Precorrin 6A in the cytosol. Precorrin 5 <=> Precorrin 6X (EC 2.1.1.152), no gene assigned.
- H+ + Precorrin 8 -> Hydrogenobyrinate in the cytosol. precorrin-8X methylmutase (EC 5.4.99.61), no gene assigned.

Tetrahydrobiopterin
- 2-Amino-4-hydroxy-6-(erythro-1,2,3-trihydroxypropyl)dihydropteridine triphosphate -> Inorganic triphosphate + 6-Pyruvoyl-5,6,7,8-tetrahydropterin in the cytosol. 6-pyruvoyltetrahydropterin synthase (EC 4.2.3.12), no gene assigned.

ROS Detoxification
- 2 Hydrogen peroxide -> O2 + 2 H2O in the cytosol. catalase (EC 1.11.1.21, 1.11.1.6), no gene assigned.

Heme Degradation
- 5 H+ + 3 O2 + 3 NADPH + Protoheme -> 3 H2O + 3 NADP+ + Biliverdin + Fe2+ + Carbon monoxide in the cytosol. Heme oxygenase 1 (EC 1.14.99.3), no gene assigned.
- H+ + NADPH + Biliverdin -> NADP+ + Bilirubin in the cytosol. Nad(p)h biliverdin reductase (EC 1.3.1.24), no gene assigned.

PHB byosynthesis
- H+ + NADPH + Acetoacetyl-CoA -> NADP+ + (R)-3-Hydroxybutyryl-CoA in the cytosol. acetoacetyl CoA reductase (EC 1.1.1.36), no gene assigned.
- (R)-3-Hydroxybutyryl-CoA + Growing PHB granule -> CoA + PHB granule in the cytosol. PHB synthetasa, no gene assigned.

Respiration
- ATP + Diphosphate <-> ADP + Inorganic triphosphate in the cytosol. polyphosphate kinase, no gene assigned.

Carbon fixation
- O2 + D-Ribulose 1,5-bisphosphate -> 2 H+ + 3-Phospho-D-glycerate + 2-Phosphoglycolate in the cytosol. Ribulose-bisphosphate carboxylase (EC 1.13.11, 4.1.1.39), no gene assigned.

TCA cycle
- NAD+ + Dihydrolipoamide <-> H+ + NADH + Lipoamide in the cytosol. Pyruvate dehydrogenase (dihydrolipoamide dehydrogenase) reversible (EC 1.8.1, 1.8.1.4), no gene assigned.

Amino Acid Metabolism
- NAD+ + H2O + L-Glutamate 5-semialdehyde -> 2 H+ + NADH + L-Glutamate in the cytosol. puta3 (EC 1.2.1.88, 1.5.1.12), no gene assigned.

Sulfur Cysteine and methionine metabolism
- 8 H+ + 6 Reduced ferredoxin + Sulfite -> 3 H2O + 6 Oxidized ferredoxin + Hydrogen sulfide in the cytosol. ferredoxin-sulfite reductase (EC 1.8.7.1), no gene assigned.

Nucleotides
- ATP + dIDP <-> ADP + dITP in the cytosol. nucleoside-diphosphate kinase (ATP_dIDP) (EC 2.7.4.6), no gene assigned.
- ATP + H+ + Sulfate -> Diphosphate + Adenosine 5'-phosphosulfate in the cytosol. sulfate adenylyltransferase (EC 2.7.7.4), no gene assigned.

cyanophycin metabolism
- 2 H2O + Cyanophycin (multi-Larginyl-poli [L--aspartic acid]) polimer (n+2) -> L-Aspartate + L-Arginine + Cyanophycin (multi-Larginyl-poli [L--aspartic acid]) polimer (n) in the cytosol. Cyanophycinase, no gene assigned.
- 2 ATP + L-Aspartate + L-Arginine + Cyanophycin (multi-Larginyl-poli [L--aspartic acid]) polimer (n) -> 2 ADP + 2 H+ + 2 Phosphate + Cyanophycin (multi-Larginyl-poli [L--aspartic acid]) polimer (n+2) in the cytosol. Cyanophycin sinthetase, no gene assigned.

Central Metabolism
- FAD [cytosol] + Glycerol 3-phosphate [cytosol] -> Dihydroxyacetone phosphate [cytosol] + FADH2 [extracellular space]. glycerol-3-phosphate dehydrogenase (FAD) (EC 1.1.5.3, 1.1.99.5), no gene assigned.
- CO2 + H2O + D-Ribulose 1,5-bisphosphate -> 2 H+ + 2 3-Phospho-D-glycerate in the cytosol. ribulose-bisphosphate carboxylase (EC 4.1.1.39), no gene assigned.

Steroid biosynthesis
- Squalene -> Diploptene in the cytosol. squalene mutase (cyclizing) (EC 5.4.99.17), no gene assigned.
- H2O + Squalene -> Diplopterol in the cytosol. squalene mutase (cyclizing) (EC 4.2.1.129), no gene assigned.

Purine metabolism
- ATP + IDP <-> ADP + ITP in the cytosol. nucleoside-diphosphate kinase (ATP_IDP) (EC 2.7.4.6), no gene assigned.
- Diphosphate + 5-Amino-1-(5-Phospho-D-ribosyl)imidazole-4-carboxamide <-> 5-Phospho-alpha-D-ribose 1-diphosphate + C04051 in the cytosol. adenine phosphoribosyltransferase (EC 2.4.2.7), no gene assigned.

Sterol Metabolism
- H+ + NADPH + 2 Farnesyl diphosphate -> NADP+ + 2 Diphosphate + Squalene in the cytosol. Squalene synthase (EC 2.5.1.21), no gene assigned.

beta-Alanine metabolism
- NAD+ + H2O + beta-Aminopropion aldehyde -> 2 H+ + NADH + beta-Alanine in the cytosol. beta-Aminopropion aldehyde_NAD+ oxidoreductase, no gene assigned.

Pyridoxine Metabolism
- 0.5 O2 + 2 H2O + Ammonium + Pyridoxal <-> 2 Hydrogen peroxide + Pyridoxamine in the cytosol. pyridoxal oxidase (EC 1.4.3.5), no gene assigned.

NAD Metabolism
- H+ + 5-Phospho-alpha-D-ribose 1-diphosphate + Nicotinamide -> Diphosphate + NMN in the cytosol. NMN synthetase (EC 2.4.2.12), no gene assigned.
- ATP + H2O + L-Glutamine + Deamino-NAD+ -> H+ + NAD+ + Diphosphate + L-Glutamate + AMP in the cytosol. NAD synthase (glutamine-hydrolysing) (EC 6.3.5.1), no gene assigned.

Pyrimidine metabolism
- H+ + Phosphoenolpyruvate + IDP -> Pyruvate + ITP in the cytosol. pyruvate kinase(5) (EC 2.7.1.40), no gene assigned.
- H+ + H2O + CTP -> Ammonium + UTP in the cytosol. dCTP deaminase (EC 3.5.4.13), no gene assigned.

Hydrogen production
- H+ + NADPH <-> NADP+ + H2 in the cytosol. Bidirectional [NiFe] Hydrogenase (EC 1.12.1.3, 1.12.1.5), no gene assigned.

Gluconeogenesis
- H+ + Pyruvate + Lipoamide -> CO2 + S-Acetyldihydrolipoamide in the cytosol. pyruvate dehydrogenase (lipoamide) (EC 1.2.4.1), no gene assigned.
- CoA + S-Acetyldihydrolipoamide <-> Acetyl-CoA + Dihydrolipoamide in the cytosol. pyruvate dehydrogenase (dihydrolipoamide) reversible (EC 2.3.1.12, 2.3.1.168), no gene assigned.

Glycine, serine, alanine, and threonine metabolism
- ATP + L-Aspartate -> ADP + 4-Phospho-L-aspartate in the cytosol. aspartate kinase, irreversible, no gene assigned.
- NAD+ + L-Homoserine <-> H+ + NADH + L-Aspartate 4-semialdehyde in the cytosol. homoserine dehydrogenase (NADH), no gene assigned.

Polyprenyl Metabolism
- Farnesyl diphosphate + 7 Isopentenyl diphosphate -> 7 Diphosphate + all trans Decaprenyl diphosphate in the cytosol. decaprenyl synthase (EC 2.5.1.91), no gene assigned.
- Isopentenyl diphosphate + all trans Decaprenyl diphosphate -> Diphosphate + Undecaprenyl diphosphate in the cytosol. undecaprenyl-diphosphate synthase, no gene assigned.

Phenylalanine metabolism
- O2 + Phenylpyruvate -> CO2 + 2-Hydroxyphenylacetate in the cytosol. Phenylpyruvate_oxygen oxidoreductase (hydroxylating,decarboxylating) (EC 1.13.11.27), no gene assigned.

Transport, Outer Membrane
- Bicarbonate [extracellular space] <-> Bicarbonate [periplasm]. Bicarbonate transport via diffusion (extracellular to periplasm), no gene assigned.

Glycogen and sucrose metabolism
- D-Fructose 6-phosphate + UDPglucose -> H+ + UDP + Sucrose 6-phosphate in the cytosol. sucrose phosphate synthase (EC 2.4.1.14), no gene assigned.
- H2O + Sucrose 6-phosphate -> Phosphate + Sucrose in the cytosol. sucrose-phosphate phosphatase (EC 3.1.3.24), no gene assigned.

Tyrosine metabolism
- H+ + 3,4-Dihydroxymandelaldehyde + NADH <-> 3,4-Dihydroxyphenylethyleneglycol + NAD+ in the cytosol. 3,4-Dihydroxyphenylethyleneglycol_NAD+ oxidoreductase (EC 1.1.1.1), no gene assigned.
- 3-(4-Hydroxyphenyl)pyruvate + O2 -> CO2 + Homogentisate in the cytosol. 4-Hydroxyphenylpyruvate_oxygen oxidoreductase (EC 1.13.11.27), no gene assigned.

Cholesterol metabolism
- Farnesyl diphosphate + Isopentenyl diphosphate -> Diphosphate + Geranylgeranyl diphosphate in the cytosol. farnesyltranstransferase (EC 2.5.1.29), no gene assigned.

Thiamin Biosynthesis
- Oxidized ferredoxin + L-Cysteine + L-Tyrosine + 1-deoxy-D-xylulose -> H+ + CO2 + H2O + Pyruvate + Ammonium + Reduced ferredoxin + 4-Hydroxy-benzyl alcohol + 4-Methyl-5-(2-hydroxyethyl)-thiazole in the cytosol. thiazole synthesis from xylulose, no gene assigned.

Thiamine metabolism
- 2 H+ + 5-amino-1-(5-phospho-D-ribosyl)imidazole -> Phosphate + 4-Amino-5-hydroxymethyl-2-methylpyrimidine + Glycolaldehyde in the cytosol. 4-amino-5-hydroxymethyl-2-methylpyrimidine synthetase, no gene assigned.

CoA Biosynthesis
- ATP + L-Cysteine + D-4'-Phosphopantothenate -> H+ + Diphosphate + AMP + N-((R)-4-Phosphopantothenoyl)-L-cysteine in the cytosol. 4'-Phosphopantothenate:L-cysteine ligase (EC 6.3.2, 6.3.2.5), no gene assigned.

Transport, extracellular
- Carbon monoxide [extracellular space] <-> Carbon monoxide [periplasm]. co transport via diffusion (extracellular to periplasm), no gene assigned.

Urea cycle/amino group metabolism
- H2O + L-Arginine -> Urea + Ornithine in the cytosol. arginase (EC 3.5.3.1), no gene assigned.

Calvin cycle/Pentose phosphate pathway
- ATP + D-Ribulose 5-phosphate -> ADP + H+ + D-Ribulose 1,5-bisphosphate in the cytosol. phosphoribulokinase (EC 2.7.1.19), no gene assigned.

Folate biosynthesis
- Dihydroneopterin -> Glycolaldehyde + 2-Amino-4-hydroxy-6-hydroxymethyl-7,8-dihydropteridine in the cytosol. dihydroneopterin aldolase, no gene assigned.
- 4-Aminobenzoate + 2-Amino-4-hydroxy-6-hydroxymethyl-7,8-dihydropteridine -> H2O + Dihydropteroate in the cytosol. Dihydropteroate synthase, no gene assigned.

Biomass and maintenance functions
- ATP + H2O -> ADP + Phosphate + H+ in the cytosol. Nucleoside-triphosphatase (ATP) (EC 3.6.1.15, 3.6.1.3, 3.6.1.5), no gene assigned.

Galactose metabolism
- H+ + UTP + D-Glucose 1-phosphate <-> Diphosphate + UDPglucose in the cytosol. UTP-glucose-1-phosphate uridylyltransferase, no gene assigned.
- ATP + D-Galactose -> ADP + H+ + alpha-D-Galactose 1-phosphate in the cytosol. galactokinase, no gene assigned.

IMP Biosynthesis
- CO2 + 5-amino-1-(5-phospho-D-ribosyl)imidazole <-> H+ + 5-amino-1-(5-phospho-D-ribosyl)imidazole-4-carboxylate in the cytosol. phosphoribosylaminoimidazole carboxylase (EC 4.1.1.21), no gene assigned.

Transport, ABC system
- ATP [cytosol] + H2O [cytosol] + Urea [periplasm] -> ADP [cytosol] + H+ [cytosol] + Phosphate [cytosol] + Urea [cytosol]. Urea transport via ABC system (periplasm), no gene assigned.

Vitamin B12 metabolism
- H+ + L-Threonine O-3-phosphate -> CO2 + D-1-Aminopropan-2-ol O-phosphate in the cytosol. threonine-phosphate decarboxylase, no gene assigned.

COA SYNTHESIS
- ATP + H+ + Pantetheine 4'-phosphate <-> Diphosphate + Dephospho-CoA in the cytosol. pantetheine-phosphate adenylyltransferase, no gene assigned.

Tryptophan metabolism
- NAD+ + H2O + Indole-3-acetaldehyde -> 2 H+ + NADH + Indole-3-acetate in the cytosol. aldehyde dehydrogenase (indole-3-acetaldehyde, NAD) (EC 1.2.1.3), no gene assigned.

Peptidoglycan Metabolism
- ATP + D-Alanyl-D-alanine + Reduced ferredoxin + UDP-N-acetylmuramoyl-L-alanyl-gamma-D-glutamyl-L-lysine -> ADP + Phosphate + Oxidized ferredoxin + UDP-N-acetylmuramoyl-L-alanyl-gamma-D-glutamyl-L-lysyl-D-alanyl-D-alanine in the cytosol. UDP-N-acetylmuramoyl-L-alanyl-D-glutamyl-L-lysyl-D-alanyl-D-alanine synthetase (gamma-glutamate) (EC 6.3.2.10), no gene assigned.

Glutathione metabolism
- Hydrogen peroxide + 2 Reduced glutathione <-> 2 H2O + Oxidized glutathione in the cytosol. glutathione peridoxase, no gene assigned.
- H2O + Reduced glutathione -> L-Glutamate + Cys-Gly in the cytosol. glutathione hydralase (periplasmic) (EC 3.4.19, 3.4.19.13), no gene assigned.

Glycine and Serine Metabolism
- NAD+ + 3-Phospho-D-glycerate -> H+ + NADH + 3-Phosphohydroxypyruvate in the cytosol. phosphoglycerate dehydrogenase reversible (EC 1.1.1.95), no gene assigned.
- 5,6,7,8-Tetrahydrofolate + L-Serine <-> H2O + Glycine + 5,10-Methylenetetrahydrofolate in the cytosol. glycine hydroxymethyltransferase, reversible (EC 2.1.2.1), no gene assigned.

Cofactor and Prosthetic Group Biosynthesis, Porphyrin and Chlorophyll Metabolism
- ATP + H2O + Co2+ + Hydrogenobyrinate a,c diamide -> ADP + 2 H+ + Phosphate + Cob(II)yrinate a,c diamide in the cytosol. cobaltochelatase (EC 6.6.1.2), no gene assigned.

Heme synthesis
- L-Glutamate 1-semialdehyde -> 5-Amino-4-oxopentanoate in the cytosol. glutamate-1-semialdehyde aminotransferase, no gene assigned.

Inositol phosphate metabolism
- D-Glucose 6-phosphate -> 1D-myo-Inositol 1-phosphate in the cytosol. myo-Inositol-1-phosphate synthase (EC 5.5.1.4), no gene assigned.

Terpenoid Biosynthesis
- 3 H+ + 3 NADPH + Geranylgeranyl diphosphate -> 3 NADP+ + Phytyl diphosphate in the cytosol. geranylgeranyl diphosphate reductase (EC 1.3.1.83), no gene assigned.

Phenylalanine, tyrosine and tryptophan biosynthesis
- chorismate + Ammonium -> H+ + Pyruvate + H2O + Anthranilate in the cytosol. Anthranilate synthase 2 (EC 4.1.3.27), no gene assigned.

Glycerolipid metabolism
- NAD+ + H2O + D-Glyceraldehyde <-> 2 H+ + NADH + (R)-Glycerate in the cytosol. D-Glyceraldehyde dehydrogenase (EC 1.2.1.3), no gene assigned.

Phylloquinone biosynthesis
- S-Adenosyl-L-methionine + Demethylphylloquinone -> H+ + S-Adenosyl-L-homocysteine + Phylloquinone in the cytosol. demethylphylloquinone methyltransferase (EC 2.1.1.163), no gene assigned.

Glycine, serine and threonine metabolism
- L-Serine -> Pyruvate + Ammonium in the cytosol. L-serine ammonia-lyase (EC 4.3.1.15, 4.3.1.17, 4.3.1.19), no gene assigned.

Methionine and cysteine metabolism
- Acetyl-CoA + L-Serine -> CoA + O-Acetyl-L-serine in the cytosol. serine O-acetyltransferase, irreversible, no gene assigned.

Purine synthesis
- ATP + Glycine + 5-Phospho-beta-D-ribosylamine -> ADP + H+ + Phosphate + N1-(5-Phospho-D-ribosyl)glycinamide in the cytosol. phosphoribosylglycinamide synthetase, no gene assigned.
- ATP + L-Aspartate + 5-amino-1-(5-phospho-D-ribosyl)imidazole-4-carboxylate <-> ADP + H+ + Phosphate + (S)-2-[5-Amino-1-(5-phospho-D-ribosyl)imidazole-4-carboxamido]succinate in the cytosol. phosphoribosylaminoimidazolesuccinocarboxamide synthase, no gene assigned.

UREA CYCLE
- 2 H+ + H2O + Urea -> CO2 + 2 Ammonium in the cytosol. urease (EC 3.5.1.5), no gene assigned.

Photorespiration/Glyoxylate Degredation
- H+ + Oxalate -> CO2 + Formate in the cytosol. oxalate decarboxylase (EC 4.1.1.2), no gene assigned.

Transport: Thylakoid Membrane
- O2 [thylakoid lumen] <-> O2 [cytosol]. O2 transport (diffusion), lumen, no gene assigned.
- H2O [thylakoid lumen] <-> H2O [cytosol]. H2O transport via diffusion (tilacoid), no gene assigned.

Aminosugar metabolism
- H2O + UDP-N-acetyl-D-glucosamine <-> H+ + UDP + N-Acetyl-D-mannosamine in the cytosol. UDP-N-acetyl-D-glucosamine 2-epimerase (Hydrolysis) (EC 3.2.1.183, 5.1.3.14, 5.1.3.7), no gene assigned.

Carbohydrate Metabolism
- (S)-2-Acetolactate + H+ <-> CO2 + R-Acetoin in the cytosol. Acetolactate decarboxylase (EC 4.1.1.5), no gene assigned.